AGORA2 Rhodococcus erythropolis PR4, a genome-scale metabolic model of Rhodococcus erythropolis PR4: subsystems with one or two reactions

Bile acid metabolism
1. 12-alpha hydroxysteroid dehydrogenase, NAD+ dependent, cholate specific
   Cholate [extracellular space] + NAD+ [cytosol] <=> 12-Dehydrocholate [extracellular space] + H+ [cytosol] + NADH [cytosol]
   Genes: 234621.6.peg.5734
2. Taurochenodeoxycholate hydrolysis by bile salt hydrolase (EC 3.5.1.24, EC 3.5.1.74)
   H2O + taurochenodeoxycholate => chenodeoxycholate + H+ + Taurine  (extracellular space)

Glutathione metabolism
1. Alanyl Aminopeptidase (Cys-Gly), EC 3.4.11.1, 3.4.11.2, 3.4.11.23, 3.4.13.-, 3.4.13.18
   L-cysteinylglycine + H2O => L-cysteine + Glycine  (cytosol)
   Genes: (g.461.peg.2402 or g.461.peg.6086 or g.461.peg.1218) or g.461.peg.3017 or (g.461.peg.2312 or g.461.peg.2017) or (g.461.peg.3633 or g.461.peg.3720)

Ascorbate and aldarate metabolism
1. L-Arabinonate hydro-lyase, EC 4.2.1.25
   L-Arabinonate <=> 2-Dehydro-3-deoxy-L-pentonate + H2O  (cytosol)
   Genes: g.461.peg.5083
2. galactarate dehydratase, EC 4.2.1.42
   D-Galactarate => 5-Dehydro-4-deoxy-D-glucarate + H2O  (cytosol)
   Genes: g.461.peg.6145

Oxidative phosphorylation
1. Cytochrome Cbb3 oxidase (Ubiquinol), EC 1.10.3.10
   4 H+ [cytosol] + 0.5 O2 [cytosol] + Ubiquinol-8 [cytosol] => H2O [cytosol] + 4 H+ [extracellular space] + Ubiquinone-8 [cytosol]
   Genes: 234621.6.1692_6.peg or 234621.6.248_6.peg or 234621.6.2860_6.peg or 234621.6.354_6.peg or 234621.6.4110_7.peg or 234621.6.4116_8.peg or 234621.6.4117_5.peg or 234621.6.5105_6.peg
2. Inorganic Diphosphatase, EC 3.6.1.1
   H2O + Diphosphate => H+ + 2 phosphate  (cytosol)
   Genes: g.461.peg.742

Nucleotide sugar metabolism
1. Glucose-1-Phosphate Thymidylyltransferase, EC 2.7.7.24
   dTTP + D-Glucose 1-phosphate + H+ => dTDP-glucose(2-) + Diphosphate  (cytosol)
   Genes: g.461.peg.6099
2. DTDPglucose 4, 6-Dehydratase, EC 4.2.1.46
   dTDP-glucose(2-) => dTDP-4-dehydro-6-deoxy-alpha-D-glucose(2-) + H2O  (cytosol)
   Genes: g.461.peg.6145

tRNA Charging
1. glutamyl-tRNA reductase, EC 1.2.1.70
   L-Glutamyl-tRNA(Glu) + H+ + NADPH => L-Glutamate 1-semialdehyde + NADP+ + tRNA (Glu)  (cytosol)
   Genes: g.461.peg.1818
2. Glutamyl-tRNA synthetase, EC 6.1.1.17
   ATP + L-glutamate + tRNA (Glu) => AMP + L-Glutamyl-tRNA(Glu) + Diphosphate  (cytosol)
   Genes: g.461.peg.2653

Tetrahydrobiopterin metabolism
1. GTP Cyclohydrolase I, EC 3.5.4.16
   GTP + H2O => 7,8-dihydroneopterin 3-triphosphate(4-) + Formate + H+  (cytosol)
   Genes: 234621.6.1072_1.peg
2. Tetrahydrobiopterin-4A-Carbinolamine Dehydratase
   4a-hydroxytetrahydrobiopterin => 6,7-dihydrobiopterin + H2O  (cytosol)
   Genes: g.461.peg.4041

Miscellaneous
1. Carboxylic Acid Dissociation, EC 4.2.1.1
   CO2 + H2O <=> H+ + Bicarbonate  (cytosol)
   Genes: g.461.peg.995 or g.461.peg.2825 or g.461.peg.1685 or g.461.peg.4851 or g.461.peg.2582
2. Peroxidase (Multiple Substrates), EC 1.11.1.21, 1.11.1.6, 1.11.1.7
   Hydrogen peroxide + methanol => formaldehyde + 2 H2O  (cytosol)
   Genes: (g.461.peg.5563 or g.461.peg.6003 or g.461.peg.255) or g.461.peg.255

Squalene and cholesterol synthesis
1. Hydroxymethylglutaryl CoA reductase (ir), EC 1.1.1.88
   2 H+ + Hydroxymethylglutaryl-CoA + 2 NADH => CoA + (R)-mevalonate + 2 NAD+  (cytosol)
   Genes: g.461.peg.3925
2. Mevalonate Kinase (ATP) Cytosol
   ATP + (R)-mevalonate => (R)-5-phosphonatomevalonate(3-) + ADP + H+  (cytosol)
   Genes: g.461.peg.3711

Biosynthesis of siderophore group nonribosomal peptides
1. isochorismatase, EC 3.3.2.1
   H2O + Isochorismate => 2,3-Dihydro-2,3-dihydroxybenzoate + Pyruvate  (cytosol)
   Genes: g.461.peg.4963

Plant polysaccharide degradation
1. Inulin degradation by beta-2->1-fructanase
   29 H2O + Chicory inulin => 29 D-Fructose + D-glucose  (cytosol)

Lipopolysaccharide biosynthesis
1. 3-deoxy-manno-octulosonate cytidylyltransferase, EC 2.7.7.38
   CTP + 3-Deoxy-D-manno-2-octulosonate => CMP-3-deoxy-D-manno-octulosonate + Diphosphate  (cytosol)
   Genes: g.461.peg.2619
2. dTDP-4-dehydrorhamnose reductase, reversible, EC 1.1.1.133
   dTDP-4-dehydro-6-deoxy-L-mannose(2-) + H+ + NADPH <=> dTDP-L-rhamnose + NADP+  (cytosol)
   Genes: g.461.peg.1798 or g.461.peg.1798

O-glycan degradation
1. Sialidase, Cytosol (Neu2)
   GT1b + H2O => N-acetylneuraminate + GD1b  (cytosol)
   Genes: g.461.peg.3079 or g.461.peg.2395

Aminophosphonate metabolism
1. phosphonoacetaldehyde hydrolase, EC 3.11.1.1
   H2O + Phosphonoacetaldehyde => Acetaldehyde + phosphate  (cytosol)
   Genes: g.461.peg.5293

Vitamin A metabolism
1. Retinol Dehydrogenase (All-Trans), EC 1.1.1.1, 1.1.1.105
   NAD+ + All-trans-Retinol <=> H+ + NADH + All-trans-Retinal  (cytosol)
   Genes: g.461.peg.3096 or g.461.peg.1195 or g.461.peg.4600 or g.461.peg.3933 or g.461.peg.3583 or g.461.peg.3769 or g.461.peg.1157 or g.461.peg.1370 or g.461.peg.5010 or g.461.peg.2227 or g.461.peg.668 or g.461.peg.1600 or g.461.peg.71 or g.461.peg.2266 or g.461.peg.1231 or g.461.peg.5225 or g.461.peg.1154

Bile acid synthesis
1. Palmitoyl Coenzyme A Hydrolase
   choloyl-CoA(4-) + H2O => Cholate + CoA + H+  (cytosol)
   Genes: g.461.peg.3102
2. Alcohol Dehydrogenase Bile Acid Biosynthesis
   NAD+ + 5beta-cholestane-3alpha,7alpha,26-triol <=> H+ + NADH + 3alpha,7alpha-dihydroxy-5beta-cholestan-26-al  (cytosol)
   Genes: g.461.peg.1157 or g.461.peg.3769 or g.461.peg.3933 or g.461.peg.4600 or g.461.peg.3583 or g.461.peg.1195 or g.461.peg.3096 or g.461.peg.5010 or g.461.peg.1370 or g.461.peg.71 or g.461.peg.668 or g.461.peg.1600 or g.461.peg.2227 or g.461.peg.1154 or g.461.peg.1231 or g.461.peg.5225 or g.461.peg.2266

Lipoate metabolism
1. RE1944, EC 2.3.1.65
   ATP + Lipoate <=> lipoyl-AMP(1-) + Diphosphate  (cytosol)
   Genes: g.461.peg.2665

Others
1. Peptide-methionine thioredoxin-disulfide S-oxidoreductase
   H2O + Peptide-L-methionine + Oxidized thioredoxin <=> Peptide-L-methionine (R)-S-oxide + Reduced thioredoxin  (cytosol)
   Genes: g.461.peg.2637

CoA catabolism
1. ATP:Pantothenate 4-Phosphotransferase, EC 2.7.1.33
   N-[(R)-pantothenoyl]-L-cysteinate + ATP <=> N-((R)-4-Phosphopantothenoyl)-L-cysteine + ADP + H+  (cytosol)
   Genes: g.461.peg.4905